Campylobacter jejuni subsp. jejuni 84-25 (ModelSEED/ProjectNotebooks): Riboflavin metabolism
Organism: Campylobacter jejuni subsp. jejuni
9 reactions and 7 genes.
The model file names no subsystems; reactions are grouped by the subsystem or pathway that their identifiers have in BiGG, VMH, KEGG or MetaCyc, so a group may be only a fragment of its pathway.

reaction | equation | compartment | EC | gene rule | PMID
rxn00300: GTP 7,8-8,9-dihydrolase (pyrophosphate-forming) | GTP + 3 H2O => 2,5-Diamino-6-(5'-phosphoribosylamino)-4-pyrimidineone + Formate + PPi + H+ | cytosol | 3.5.4.25 | peg_1609 or peg_1398 | -
rxn02475: 2,5-Diamino-6-hydroxy-4-(5-phosphoribosylamino)-pyrimidine | 2,5-Diamino-6-(5'-phosphoribosylamino)-4-pyrimidineone + H+ + H2O => 5-Amino-6--5-phosphoribosylaminouracil + NH3 | cytosol | 3.5.4.26 | peg_704 | -
rxn02474: 5-amino-6-(5-phosphoribitylamino)uracil:NADP+ 1'-oxidoreductase | NADP + 5-Amino-6--5-phosphoribitylaminouracil <=> 5-Amino-6--5-phosphoribosylaminouracil + NADPH + H+ | cytosol | 1.1.1.193 | peg_704 | -
rxn05039: pyrimidine phosphatase | 5-Amino-6--5-phosphoribitylaminouracil + H2O => 4--1-D-Ribitylamino-5-aminouracil + Phosphate + H+ | cytosol | 3.1.3.-, 3.1.3.104 | GAP | -
rxn03080: 6,7-Dimethyl-8-(1-D-ribityl)lumazine:6,7-dimethyl-8-(1-D-ribityl) | 3-4-dihydroxy-2-butanone4-phosphate + 4--1-D-Ribitylamino-5-aminouracil <=> 6-7-Dimethyl-8--1-D-ribityllumazine + Phosphate + H+ + 2 H2O | cytosol | 2.5.1.78 | peg_179 | -
rxn00048: 6,7-Dimethyl-8-(1-D-ribityl)lumazine:6,7-dimethyl-8-(1-D-ribityl) | 2 6-7-Dimethyl-8--1-D-ribityllumazine => Riboflavin + 4--1-D-Ribitylamino-5-aminouracil | cytosol | 2.5.1.9 | peg_1180 | -
rxn00392: ATP:riboflavin 5'-phosphotransferase | Riboflavin + ATP <=> FMN + ADP | cytosol | 2.7.1.26 | peg_1579 | -
rxn00122: ATP:FMN adenylyltransferase | ATP + FMN => FAD + PPi | cytosol | 2.7.7.2 | peg_1579 | -
rxn05040: 3,4-Dihydroxy-2-butanone 4-phosphate synthase | D-Ribulose5-phosphate => 3-4-dihydroxy-2-butanone4-phosphate + Formate + H+ | cytosol | 4.1.99.12 | peg_1398 | -

Genes: peg_1609, peg_1398, peg_1579, GAP, peg_179, peg_704, peg_1180